Ubiquinone and other terpenoid-quinone biosynthesis in Yersinia pestis bv. Antiqua (strain Antiqua)
Subsystem of Path2Models BMID000000141013, a genome-scale metabolic model of Yersinia pestis bv. Antiqua (strain Antiqua). It holds 29 reactions and 33 genes.
The model assigns no subsystems; reactions are grouped by the KEGG pathway of their KEGG reaction, so a group may be only a fragment of its pathway. Arrows are two-way because the pipeline did not curate directions.

reaction | equation | compartment | EC | gene rule | PMID
MNXR32993_i: 4-(2-carboxyphenyl)-4-oxobutanoyl-CoA dehydratase (cyclizing) | H2O + 1,4-dihydroxy-2-naphthoyl-CoA(4-) ⇌ H(+) + 4-(2'-carboxyphenyl)-4-oxobutyryl-CoA | intracellular | 4.1.3.36 | YPA_2017 or MetaCyc_GHZU_2067_MONOMER | -
MNXR33936_i: O-Succinylbenzoate:CoA ligase (AMP-forming) | diphosphate(3-) + AMP + 4-(2'-carboxyphenyl)-4-oxobutyryl-CoA ⇌ CoA + 2-succinatobenzoate + ATP | intracellular | 6.2.1.26 | YPA_2015 or MetaCyc_GHZU_2065_MONOMER | -
MNXR4945_i: (1R,6R)-6-hydroxy-2-succinylcyclohexa-2,4-diene-1-carboxylate hydrolyase (2-succinylbenzoate-forming) | 2-succinatobenzoate + H2O ⇌ (1R,6R)-2-(3-carboxylatopropanoyl)-6-hydroxycyclohexa-2,4-diene-1-carboxylate | intracellular | 4.2.1.113 | YPA_2016 or MetaCyc_GHZU_2066_MONOMER | -
MNXR57288_i: 2-succinyl-6-hydroxy-2,4-cyclohexadiene-1-carboxylate synthase | (1R,6R)-2-(3-carboxylatopropanoyl)-6-hydroxycyclohexa-2,4-diene-1-carboxylate + pyruvate ⇌ 2-succinyl-5-enolpyruvyl-6-hydroxy-3-cyclohexene-1-carboxylate | intracellular | 4.2.99.20 | YPA_2018 or MetaCyc_GHZU_2068_MONOMER | -
MNXR57284_i: 2-succinyl-5-enolpyruvyl-6-hydroxy-3-cyclohexene-1-carboxylate synthase | H(+) + 2-oxoglutarate + isochorismate(2-) ⇌ CO(2) + 2-succinyl-5-enolpyruvyl-6-hydroxy-3-cyclohexene-1-carboxylate | intracellular | 2.2.1.9 | YPA_2019 or MetaCyc_GHZU_2069_MONOMER | -
MNXR59754_i: 4-hydroxy-3-polyprenylbenzoate carboxy-lyase | H(+) + 4-Hydroxy-3-polyprenylbenzoate ⇌ CO(2) + 2-Polyprenylphenol | intracellular | 4.1.1.- | YPA_2071 or YPA_3439 | -
MNXR18370_i: 2-polyprenylphenol,NADPH:oxygen oxidoreductase (6-hydroxylating) | H2O + NADP(+) + 2-Polyprenyl-6-hydroxyphenol ⇌ H(+) + dioxygen + 2-Polyprenylphenol + NADPH | intracellular | - | YPA_0245 | -
MNXR15867_i: R04987 | 3-(all-trans-octaprenyl)benzene-1,2-diol + H2O + NADP(+) ⇌ H(+) + 2-octaprenylphenol + dioxygen + NADPH | intracellular | 1.14.13.- | YPA_0245 or MetaCyc_GHZU_264_MONOMER | -
MNXR3978_i: 3-octaprenyl-4-hydroxybenzoate carboxy-lyase | H(+) + 4-hydroxy-3-octaprenylbenzoate ⇌ CO(2) + 2-octaprenylphenol | intracellular | 4.1.1.- | YPA_2071 or YPA_3439 or MetaCyc_GHZU_2121_MONOMER or MetaCyc_GHZU_3514_MONOMER | -
MNXR59899_i: all-trans-polyprenyl diphosphate:1,4-dihydroxy-2-naphthoate polyprenyltransferase | 1,4-dihydroxy-2-naphthoate + all-trans-Octaprenyl diphosphate ⇌ diphosphate(3-) + CO(2) + 2-Demethylmenaquinone | intracellular | 2.5.1.74 | YPA_0254 | -
MNXR59755_i: S-adenosyl-L-methione:demethylmenaquinone methyltransferase | H(+) + S-adenosyl-L-homocysteine + Menaquinone ⇌ S-adenosyl-L-methionine + 2-Demethylmenaquinone | intracellular | 2.1.1.163 | YPA_0243 | -
MNXR18371_i: S-adenosyl-L-methionine:3-polyprenylcatechol 1-O-methyltransferase | H(+) + S-adenosyl-L-homocysteine + 2-Polyprenyl-6-methoxyphenol ⇌ S-adenosyl-L-methionine + 2-Polyprenyl-6-hydroxyphenol | intracellular | 2.1.1.222 | YPA_0929 | -
MNXR3953_i: S-adenosyl-L-methionine:3-(all-trans-octaprenyl)benzene-1,2-diol 2-O-methyltransferase | H(+) + 2-methoxy-6-(all-trans-octaprenyl)phenol + S-adenosyl-L-homocysteine ⇌ S-adenosyl-L-methionine + 3-(all-trans-octaprenyl)benzene-1,2-diol | intracellular | 2.1.1.222, 2.1.1.64 | YPA_0929 or MetaCyc_GHZU_964_MONOMER | -
MNXR60921_i: R08781 | S-adenosyl-L-homocysteine + Ubiquinone ⇌ S-adenosyl-L-methionine + 2-Polyprenyl-3-methyl-5-hydroxy-6-methoxy-1,4-benzoquinone | intracellular | 2.1.1.114, 2.1.1.64 | YPA_0929 | -
MNXR60918_i: R08775 | H2O + NADP(+) + 2-Polyprenyl-3-methyl-5-hydroxy-6-methoxy-1,4-benzoquinone ⇌ H(+) + dioxygen + NADPH + 2-Polyprenyl-3-methyl-6-methoxy-1,4-benzoquinone | intracellular | 1.14.13.- | YPA_2476 | -
MNXR60917_i: R08774 | S-adenosyl-L-homocysteine + 2-Polyprenyl-3-methyl-6-methoxy-1,4-benzoquinone ⇌ S-adenosyl-L-methionine + 2-Polyprenyl-6-methoxy-1,4-benzoquinone | intracellular | 2.1.1.201 | YPA_0243 | -
MNXR18374_i: R08773 | H2O + 2-Polyprenyl-6-methoxy-1,4-benzoquinone ⇌ dioxygen + 2-Polyprenyl-6-methoxyphenol | intracellular | 1.14.13.- | YPA_0358 | -
MNXR36135_i: R04989 | 2-methoxy-6-(all-trans-octaprenyl)phenol + dioxygen + NADPH ⇌ 6-methoxy-2-octaprenyl-1,4-benzoquinone + H2O + NADP(+) | intracellular | 1.14.13.- | YPA_0358 | -
MNXR56039_i: methyltransferase | H(+) + S-adenosyl-L-homocysteine + 2-Octaprenyl-3-methyl-6-methoxy-1,4-benzoquinone ⇌ S-adenosyl-L-methionine + 6-methoxy-2-octaprenyl-1,4-benzoquinone | intracellular | 2.1.1.163, 2.1.1.201 | YPA_0243 | -
MNXR59897_i: R05614 | H(+) + S-adenosyl-L-homocysteine + Ubiquinone-8 ⇌ S-adenosyl-L-methionine + 5-hydroxy-6-methoxy-3-methyl-2-octaprenyl-1,4-benzoquinone | intracellular | 2.1.1.64 | YPA_0929 | -
MNXR60025_i: 2-Octaprenyl-3-methyl-6-methoxy-1,4-benzoquinone ,NADPH2:oxygen oxidoreductase | H2O + NADP(+) + 5-hydroxy-6-methoxy-3-methyl-2-octaprenyl-1,4-benzoquinone ⇌ H(+) + dioxygen + NADPH + 2-Octaprenyl-3-methyl-6-methoxy-1,4-benzoquinone | intracellular | 1.14.13.- | YPA_2476 | -
MNXR60302_i: R06859 | H(+) + Phylloquinone + S-adenosyl-L-homocysteine ⇌ S-adenosyl-L-methionine + demethylphylloquinone | intracellular | 2.1.1.163 | YPA_0243 | -
MNXR60301_i: R06858 | 1,4-dihydroxy-2-naphthoate + Phytyl diphosphate ⇌ diphosphate(3-) + CO(2) + demethylphylloquinone | intracellular | 2.5.1.- | YPA_0254 | -
MNXR59756_i: Polyisopentenylpyrolinate:4-hydroxybenzoate nonaprenyltransferase | H(+) + diphosphate(3-) + 4-Hydroxy-3-polyprenylbenzoate ⇌ 4-hydroxybenzoate + all-trans-Polyprenyl diphosphate | intracellular | 2.5.1.-, 2.5.1.39 | YPA_3973 | -
MNXR1161_i: chorismate pyruvate-lyase (4-hydroxybenzoate-forming) | 4-hydroxybenzoate + pyruvate ⇌ chorismate(2-) | intracellular | 4.1.3.40 | YPA_3974 or MetaCyc_GHZU_4069_MONOMER | -
MNXR3070_i: chorismate hydroxymutase | chorismate(2-) ⇌ isochorismate(2-) | intracellular | 5.4.4.2, 5.4.99.6 | YPA_2020 or YPA_1294 or MetaCyc_GHZU_2070_MONOMER | -
MNXR55621_i: all-trans-octaprenyl-diphosphate:4-hydroxybenzoate 3-octaprenyltransferase | 4-hydroxybenzoate + all-trans-Octaprenyl diphosphate ⇌ diphosphate(3-) + 4-hydroxy-3-octaprenylbenzoate | intracellular | 2.5.1.-, 2.5.1.39 | YPA_3973 or MetaCyc_GHZU_4068_MONOMER | -
MNXR32524_i: L-tyrosine:2-oxoglutarate aminotransferase | 2-oxoglutarate + L-tyrosine zwitterion ⇌ 3-(4-hydroxyphenyl)pyruvate + L-glutamate | intracellular | 2.6.1.1, 2.6.1.5, 2.6.1.57, 2.6.1.9 | YPA_0704 or YPA_0843 or YPA_3963 | -
MNXR9109_i: 1,4-dihydroxy-2-naphthoyl-CoA hydrolase | H2O + 1,4-dihydroxy-2-naphthoyl-CoA(4-) ⇌ H(+) + CoA + 1,4-dihydroxy-2-naphthoate | intracellular | 3.1.2.28 | MetaCyc_GHZU_628_MONOMER | -